One subsystem of gapfilled_cpd10515_c0 (C-CoMP-STC/GEM-mit1002), a genome-scale metabolic model of an organism or community that the file does not name: 7 reactions and 5 genes.
The model file names no subsystems; reactions are grouped by the subsystem or pathway that their identifiers have in BiGG, VMH, KEGG or MetaCyc, so a group may be only a fragment of its pathway.

- ATP + BIOT => PPi + Biotinyl-5-AMP in the cytosol. Biotin:CoA ligase (AMP-forming) (EC 6.2.1.11, 6.3.4.10, 6.3.4.11), encoded by 3423.
- Biotinyl-5-AMP + Apo-[carboxylase] <=> AMP + H+ + Holo-[carboxylase] in the cytosol. Biotinyl-5'-AMP:apo-[carboxylase] ligase (AMP-forming) (EC 6.3.4.10, 6.3.4.11, 6.3.4.15), encoded by 3423.
- L-Alanine + H+ + Pimeloyl-CoA => CoA + CO2 + 8-Amino-7-oxononanoate in the cytosol. 6-Carboxyhexanoyl-CoA:L-alanine C-carboxyhexanoyltransferase (decarboxylating) (EC 2.3.1.47), encoded by 1336.
- S-Adenosyl-L-methionine + 8-Amino-7-oxononanoate <=> 7-8-Diaminononanoate + S-Adenosyl-4-methylthio-2-oxobutanoate in the cytosol. S-Adenosyl-L-methionine:8-amino-7-oxononanoate aminotransferase (EC 2.6.1.62), encoded by 1334.
- ATP + CO2 + 7-8-Diaminononanoate => ADP + Phosphate + 3 H+ + Dethiobiotin in the cytosol. 7,8-Diaminononanoate:carbon-dioxide cyclo-ligase (EC 6.3.3.3), encoded by 1338.
- H2O + O-[S-(6-methoxycarbonylhexanoyl)pantetheine-4'-phosphoryl]-L-serine(1-) residue <=> Methanol + 7-Hydroxy-7-oxoheptanoyl-[acyl-carrier protein] in the cytosol. pimelyl-[acyl-carrier protein] methyl ester hydrolase (EC 3.1.1.85), encoded by 3895.
- L-Alanine + H+ + 7-Hydroxy-7-oxoheptanoyl-[acyl-carrier protein] => CO2 + 8-Amino-7-oxononanoate + ACP in the cytosol. RXN-11484 (EC 2.3.1.47), encoded by 1336.

Genes: 3423, 1334, 1338, 1336, 3895

Subsystem: Biotin metabolism